Paenibacillus_graminis_C4D1M (opencobra/cobratoolbox): Valine, leucine, and isoleucine metabolism
Organism: Paenibacillus graminis
34 reactions and 59 genes.

reaction | equation | compartment | EC | gene rule | PMID
(R)-2,3-Dihydroxy-3-methylpentanoate:NADP+ oxidoreductase | (R)-2,3-Dihydroxy-3-methylpentanoate + NADP+ <=> H+ + (R)-3-Hydroxy-3-methyl-2-oxopentanoate + NADPH | cytosol | - | (g.1267.peg.176 or g.1267.peg.1248) or (g.1267.peg.176 or g.1267.peg.1248) | -
(S)-2-Aceto-2-hydroxybutanoate isomerase | (S)-2-Aceto-2-hydroxybutanoate <=> (R)-3-Hydroxy-3-methyl-2-oxopentanoate | cytosol | - | (g.1267.peg.176 or g.1267.peg.1248) or (g.1267.peg.1248 or g.1267.peg.176) | -
3-hydroxyisobutyryl-CoA hydrolase | H2O + (S)-3-Hydroxyisobutyryl-CoA => H+ + CoA + 3-hydroxy-2-methylpropanoate | cytosol | 3.1.2.4 | g.1267.peg.424 or g.1267.peg.424 | -
3 hydroxyisobutyrate dehydrogenase | NAD+ + 3-hydroxy-2-methylpropanoate => H+ + NADH + 2-methyl-3-oxopropanoate | cytosol | - | (g.1267.peg.4395 or g.1267.peg.252 or g.1267.peg.1541) or (g.1267.peg.5777 or g.1267.peg.5210 or g.1267.peg.6072 or g.1267.peg.4377 or g.1267.peg.1693 or g.1267.peg.32 or g.1267.peg.6434) or (g.1267.peg.4395 or g.1267.peg.252 or g.1267.peg.1541) | -
methylmalonate-semialdehyde dehydrogenase | NAD+ + CoA + 2-methyl-3-oxopropanoate => NADH + CO2 + Propanoyl-CoA | cytosol | 1.2.1.27 | g.1267.peg.261 or g.1267.peg.2779 or g.1267.peg.3818 | -
dihydroxy-acid dehydratase (2,3-dihydroxy-3-methylbutanoate) | (R)-2,3-Dihydroxy-3-methylbutanoate => H2O + 3-methyl-2-oxobutanoate | cytosol | 4.2.1.9 | g.1267.peg.1514 or g.1267.peg.4571 or g.1267.peg.5194 | -
3-methyl-2-oxobutanoate synthase | H+ + CoA + 3-Carboxy-3-hydroxy-4-methylpentanoate <=> H2O + 3-methyl-2-oxobutanoate + Acetyl-CoA | cytosol | - | g.1267.peg.547 or g.1267.peg.5804 | -
2-oxoisovalerate dehydrogenase (acylating; 3-methyl-2-oxobutanoate) | 3-methyl-2-oxobutanoate + NAD+ + CoA => NADH + CO2 + isobutyryl-CoA(4-) | cytosol | 1.2.1.25 | - | -
acyl-CoA dehydrogenase (Isobutiryl-CoA) | O2 + 2 isobutyryl-CoA(4-) => 2 H2O + 2 2-Methylprop-2-enoyl-CoA | cytosol | 1.3.99.2 | g.1267.peg.750 or g.1267.peg.504 or g.1267.peg.4052 or g.1267.peg.4160 | -
valine transaminase | 2-Oxoglutarate + L-valine <=> L-glutamate(1-) + 3-methyl-2-oxobutanoate | cytosol | 2.6.1.42, 2.6.1.6 | g.1267.peg.2051 | -
Valine-pyruvate aminotransferase, reversible | pyruvate + L-valine <=> 3-methyl-2-oxobutanoate + L-alanine | cytosol | 2.6.1.66 | g.1267.peg.451 | -
isoleucine transaminase | 2-Oxoglutarate + L-isoleucine <=> L-glutamate(1-) + 3-methyl-2-oxopentanoate | cytosol | 2.6.1.42 | g.1267.peg.2051 | -
2-oxoisovalerate dehydrogenase (acylating; 3-methyl-2-oxopentanoate) | NAD+ + CoA + 3-methyl-2-oxopentanoate => NADH + 2-methylbutanoyl-CoA(4-) + CO2 | cytosol | 1.2.1, 1.2.1.25 | - | -
(S)-2-methylbutanoyl-CoA:oxygen 2,3-oxidoreductase | 2 2-methylbutanoyl-CoA(4-) + O2 => 2 H2O + 2 2-methylcrotonoyl-CoA(4-) | cytosol | 1.3.99.2 | g.1267.peg.4052 or g.1267.peg.504 or g.1267.peg.4160 or g.1267.peg.750 | -
leucine transaminase | 2-Oxoglutarate + L-leucine <=> L-glutamate(1-) + 4-methyl-2-oxopentanoate | cytosol | 2.6.1.42, 2.6.1.6, 2.6.1.67 | g.1267.peg.2051 | -
2-oxoisovalerate dehydrogenase (acylating; 4-methyl-2-oxopentaoate) | NAD+ + CoA + 4-methyl-2-oxopentanoate <=> NADH + CO2 + Isovaleryl-CoA | cytosol | 1.2.1, 1.2.1.25 | - | -
3-Methylbutanoyl-CoA:(acceptor) 2,3-oxidoreductase | FAD + Isovaleryl-CoA <=> FADH2 + 3-methylbut-2-enoyl-CoA(4-) | cytosol | - | g.1267.peg.633 | -
Methylcrotonyl-CoA carboxylase | ATP + 3-methylbut-2-enoyl-CoA(4-) + Bicarbonate <=> H+ + ADP + phosphate + trans-3-methylglutaconyl-CoA(5-) | cytosol | - | g.1267.peg.774 or (unknown gene and g.1267.peg.503) | -
(S)-3-Hydroxy-3-methylglutaryl-CoA hydro-lyase | Hydroxymethylglutaryl-CoA <=> H2O + trans-3-methylglutaconyl-CoA(5-) | cytosol | - | (g.1267.peg.624 or g.1267.peg.3215) or (g.1267.peg.624 or g.1267.peg.3215) | -
Dihydroxy-acid dehydratase (2,3-dihydroxy-3-methylpentanoate) | (R)-2,3-Dihydroxy-3-methylpentanoate => H2O + 3-methyl-2-oxopentanoate | cytosol | 4.2.1.9 | g.1267.peg.5194 or g.1267.peg.4571 or g.1267.peg.1514 | -
3-isopropylmalate dehydrogenase (EC 1.1.1.85) | NAD+ + 3-Carboxy-2-hydroxy-4-methylpentanoate <=> H+ + NADH + 3-Carboxy-4-methyl-2-oxopentanoate | cytosol | - | (g.1267.peg.1256 or g.1267.peg.741) or (g.1267.peg.1256 or g.1267.peg.741) | -
2-Oxo-4-methyl-3-carboxypentanoate decarboxylation | H+ + 3-Carboxy-4-methyl-2-oxopentanoate => CO2 + 4-methyl-2-oxopentanoate | cytosol | 1.1.1.85 | g.1267.peg.741 or g.1267.peg.1256 | -
3-isopropylmalate dehydratase | 3-Carboxy-2-hydroxy-4-methylpentanoate <=> H2O + 2-Isopropylmaleate | cytosol | 4.2.1.33 | (g.1267.peg.379 or g.1267.peg.748 or g.1267.peg.1381) or (g.1267.peg.925 or g.1267.peg.5108 or g.1267.peg.827 or g.1267.peg.1022) or ((g.1267.peg.1381 or g.1267.peg.379 or g.1267.peg.748) and (g.1267.peg.1022 or g.1267.peg.5108 or g.1267.peg.827 or g.1267.peg.925)) | -
2-isopropylmalate hydratase | H2O + 2-Isopropylmaleate <=> 3-Carboxy-3-hydroxy-4-methylpentanoate | cytosol | 4.2.1.33 | (g.1267.peg.748 or g.1267.peg.379 or g.1267.peg.1381) or (g.1267.peg.1022 or g.1267.peg.827 or g.1267.peg.5108 or g.1267.peg.925) or ((g.1267.peg.1381 or g.1267.peg.379 or g.1267.peg.748) and (g.1267.peg.1022 or g.1267.peg.827 or g.1267.peg.5108 or g.1267.peg.925)) | -
ketol-acid reductoisomerase (2,3-dihydroxy-3-methylbutanoate) | NADP+ + (R)-2,3-Dihydroxy-3-methylbutanoate <=> H+ + NADPH + (S)-2-Acetolactate | cytosol | 1.1.1.383, 1.1.1.86 | (g.1267.peg.176 or g.1267.peg.1248) or (g.1267.peg.176 or g.1267.peg.1248) | -
2-Acetolactate pyruvate-lyase (carboxylating) | Thiamine diphosphate + (S)-2-Acetolactate <=> pyruvate + Hydroxy ethyl Thiamin diphosphate | cytosol | 2.2.1.6 | (g.1267.peg.843 or g.1267.peg.5919 or g.1267.peg.5320) and g.1267.peg.35 | -
(S)-2-Aceto-2-hydroxybutanoate pyruvate-lyase (carboxylating) | 2-Oxobutanoate + Hydroxy ethyl Thiamin diphosphate <=> (S)-2-Aceto-2-hydroxybutanoate + Thiamine diphosphate | cytosol | - | (g.1267.peg.5320 or g.1267.peg.843 or g.1267.peg.5919) and g.1267.peg.35 | -
pyruvatethiamin diphosphate acetaldehydetransferase | H+ + pyruvate + Thiamine diphosphate => CO2 + Hydroxy ethyl Thiamin diphosphate | cytosol | - | ((g.1267.peg.5320 or g.1267.peg.843 or g.1267.peg.5919) and g.1267.peg.35) or (g.1267.peg.4437 or g.1267.peg.5448) | -
Lipoamide synthase | Thiamine diphosphate + S-Acetyldihydrolipoamide => lipoamide + Hydroxy ethyl Thiamin diphosphate | cytosol | - | g.1267.peg.5448 or g.1267.peg.4437 | -
(S)-2-Acetolactate isomerase | (S)-2-Acetolactate <=> 2-Oxo-3-hydroxyisovalerate | cytosol | - | g.1267.peg.1248 or g.1267.peg.176 | -
ketol-acid reductoisomerase (2,3-dihydroxy-3-methylbutanoate) | NADP+ + (R)-2,3-Dihydroxy-3-methylbutanoate <=> H+ + NADPH + 2-Oxo-3-hydroxyisovalerate | cytosol | - | (g.1267.peg.1248 or g.1267.peg.176) or (g.1267.peg.176 or g.1267.peg.1248) | -
2-Methylacetyl-CoA thiolase | CoA + 2-methylacetoacetyl-CoA(4-) => Acetyl-CoA + Propanoyl-CoA | cytosol | 2.3.1.16, 2.3.1.9 | g.1267.peg.1802 or g.1267.peg.5468 or g.1267.peg.484 or g.1267.peg.177 or g.1267.peg.4578 or g.1267.peg.4094 or g.1267.peg.5316 or g.1267.peg.1255 or g.1267.peg.1422 or g.1267.peg.4387 | -
methylmalonate-semialdehyde dehydrogenase (malonic semialdehyde) | NAD+ + CoA + 3-oxopropanoate => NADH + CO2 + Acetyl-CoA | cytosol | 1.2.1, 1.2.1.18, 1.2.1.27 | g.1267.peg.2779 or g.1267.peg.261 or g.1267.peg.3818 | -
3-oxoacid CoA-transferase (Succinyl-CoA: acetoacetate) | acetoacetate + Succinyl-CoA => Acetoacetyl-CoA + Succinate | cytosol | 2.8.3.5 | g.1267.peg.5068 or g.1267.peg.5853 | -